Path2Models BMID000000141348: Tryptophan metabolism
Organism: Stenotrophomonas maltophilia (strain K279a)
22 reactions and 27 genes.
The model assigns no subsystems; reactions are grouped by the KEGG pathway of their KEGG reaction, so a group may be only a fragment of its pathway. Arrows are two-way because the pipeline did not curate directions.

1. (S)-3-Hydroxybutanoyl-CoA hydro-lyase (MNXR1863_i), EC 4.2.1.-, 4.2.1.116, 4.2.1.17, 4.2.1.55
   H2O + crotonoyl-CoA(4-) <-> (S)-3-hydroxybutanoyl-CoA(4-)  (intracellular)
   Genes: Smlt3556 or Smlt1558 or MetaCyc_GJE8_251_MONOMER or MetaCyc_GJE8_252_MONOMER or MetaCyc_GJE8_2148_MONOMER or MetaCyc_GJE8_2173_MONOMER

2. (S)-3-Hydroxybutanoyl-CoA:NAD+ oxidoreductase (MNXR2899_i), EC 1.1.1.157, 1.1.1.211, 1.1.1.35
   H(+) + NADH(2-) + acetoacetyl-CoA(4-) <-> (S)-3-hydroxybutanoyl-CoA(4-) + NAD(+)  (intracellular)
   Genes: Smlt2052 or Smlt3556

3. 2-oxoadipate dehydrogenase complex (MNXR103_i), EC 1.2.1.52, 1.2.4.2, 1.8.1.4, 2.3.1.61
   CoA + 2-oxoadipate(2-) + NAD(+) <-> NADH(2-) + CO(2) + glutaryl-CoA(5-)  (intracellular)
   Genes: Smlt3197

4. Glutaryl-CoA:(acceptor) 2,3-oxidoreductase (decarboxylating) (MNXR58248_i), EC 1.3.8.6, 1.3.99.7
   CO(2) + crotonoyl-CoA(4-) + a reduced electron-transfer flavoprotein <-> Electron-transferring flavoprotein + glutaryl-CoA(5-)  (intracellular)
   Genes: Smlt0199

5. L-tryptophan:oxygen 2-oxidoreductase (decarboxylating) (MNXR7538_i), EC 1.13.12.3
   dioxygen + L-tryptophan zwitterion <-> CO(2) + H2O + indole-3-acetamide  (intracellular)

6. 2-Amino-3-carboxymuconate semialdehyde carboxy-lyase (MNXR55825_i), EC 4.1.1.45
   2 H(+) + cis,cis-2-amino-3-(3-oxoprop-1-enyl)but-2-enedioate <-> CO(2) + 2-aminomuconic 6-semialdehyde  (intracellular)

7. 2-Aminomuconate semialdehyde:NAD+ 6-oxidoreductase (MNXR30698_i), EC 1.2.1.32
   H2O + 2-aminomuconic 6-semialdehyde + NAD(+) <-> 2 H(+) + NADH(2-) + 2-Aminomuconate  (intracellular)
   Genes: MetaCyc_GJE8_2176_MONOMER

8. 2-aminomuconate aminohydrolase (MNXR56512_i), EC 3.5.99.5
   H(+) + H2O + 2-Aminomuconate <-> H(+) + NH4(+) + (3E)-2-oxohex-3-enedioate  (intracellular)

9. Indole-3-acetamide amidohydrolase (MNXR55042_i), EC 3.5.1.4
   H2O + indole-3-acetamide <-> NH4(+) + indole-3-acetate  (intracellular)
   Genes: Smlt0940 or MetaCyc_GJE8_906_MONOMER or MetaCyc_GJE8_2333_MONOMER

10. Indole-3-acetaldehyde:NAD+ oxidoreductase (MNXR654_i), EC 1.2.1.3
   H2O + indole-3-acetaldehyde + NAD(+) <-> 2 H(+) + NADH(2-) + indole-3-acetate  (intracellular)
   Genes: Smlt2132 or MetaCyc_GJE8_1527_MONOMER

11. 5-Hydroxyindoleacetaldehyde:NAD+ oxidoreductase (MNXR275_i), EC 1.2.1.3
   2 H(+) + NADH(2-) + (5-hydroxyindol-3-yl)acetate <-> (5-hydroxyindol-3-yl)acetaldehyde + H2O + NAD(+)  (intracellular)
   Genes: Smlt2132 or MetaCyc_GJE8_1527_MONOMER

12. 5-hydroxyindoleacetaldehyde:oxygen oxidoreductase (MNXR274_i), EC 1.2.3.1
   H(+) + (5-hydroxyindol-3-yl)acetate + hydrogen peroxide <-> (5-hydroxyindol-3-yl)acetaldehyde + H2O + dioxygen  (intracellular)
   Genes: Smlt2132

13. R02670 (MNXR46091_i), EC 1.11.1.21, 1.11.1.6
   2 H(+) + 2 hydrogen peroxide + 2 superoxide + Cinnavalininate <-> 2 3-hydroxyanthranilate + 4 dioxygen  (intracellular)
   Genes: Smlt0372 or Smlt1385 or Smlt3583

14. 3-Hydroxyanthranilate:oxygen 3,4-oxidoreductase (decyclizing) (MNXR153_i), EC 1.13.11.6
   H(+) + cis,cis-2-amino-3-(3-oxoprop-1-enyl)but-2-enedioate <-> 3-hydroxyanthranilate + dioxygen  (intracellular)
   Genes: Smlt3159 or MetaCyc_GJE8_3056_MONOMER

15. 3-Hydroxy-L-kynurenine hydrolase (MNXR2978_i), EC 3.7.1.3
   H2O + 3-hydroxy-L-kynurenine zwitterion <-> H(+) + L-alanine zwitterion + 3-hydroxyanthranilate  (intracellular)
   Genes: Smlt3160 or MetaCyc_GJE8_3057_MONOMER

16. Formylkynurenine hydrolase (MNXR3226_i), EC 3.7.1.3
   H(+) + N-formylanthranilate + L-alanine zwitterion <-> N-formyl-L-kynurenine zwitterion + H2O  (intracellular)
   Genes: Smlt3160

17. L-tryptophan:oxygen 2,3-oxidoreductase (decyclizing) (MNXR5138_i), EC 1.13.11.11, 1.13.11.52
   dioxygen + L-tryptophan zwitterion <-> N-formyl-L-kynurenine zwitterion  (intracellular)
   Genes: Smlt4336

18. L-Kynurenine hydrolase (MNXR3184_i), EC 3.7.1.3
   H2O + L-kynurenine zwitterion <-> H(+) + anthranilate + L-alanine zwitterion  (intracellular)
   Genes: Smlt3160

19. L-Kynurenine,NADPH:oxygen oxidoreductase (3-hydroxylating) (MNXR3185_i), EC 1.14.13.9
   H2O + NADP(+) + 3-hydroxy-L-kynurenine zwitterion <-> H(+) + L-kynurenine zwitterion + dioxygen + NADPH  (intracellular)
   Genes: Smlt3161 or MetaCyc_GJE8_3058_MONOMER

20. Indole-3-acetamide hydro-lyase (MNXR15529_i), EC 4.2.1.84
   indole-3-acetamide <-> indole-3-acetonitrile + H2O  (intracellular)

21. Acetyl-CoA:acetyl-CoA C-acetyltransferase (MNXR341_i), EC 2.3.1.16, 2.3.1.9
   CoA + acetoacetyl-CoA(4-) <-> 2 acetyl-CoA(4-)  (intracellular)
   Genes: Smlt0164 or Smlt3525

22. R04293 (MNXR4558_i)
   H2O + quinolinate(2-) <-> cis,cis-2-amino-3-(3-oxoprop-1-enyl)but-2-enedioate  (intracellular)